Fischerella-sp-NIES-3754 (paromita98/RECONSTRUCTION-OF-GENOME-SCALE-METABOLIC-MODEL): fluoroacetate degradation
Organism: an organism or community that the file does not name
3 reactions.

1. Chloroacetic acid halidohydrolase (rxn03599_c0), EC 3.8.1.3
   H2O + Chloroacetic acid <-> H+ + Glycolate + Cl-  (cytosol)

2. rxn02050 (rxn02050_c0), EC 3.8.1.3
   H+ + Glycolate + F- <-> H2O + HFA  (cytosol)

3. Haloacetate halidohydrolase (rxn06154_c0), EC 3.8.1.3
   H2O + Haloacetate <-> H+ + Glycolate + Halide  (cytosol)